UTI89 (PaulineGHG/aucomana): sucrose degradation III (sucrose invertase)
Organism: an organism or community that the file does not name
3 reactions and 11 genes.

- β-D-fructofuranose + ATP => H+ + β-D-fructofuranose 6-phosphate + ADP in the cytosol. hypothetical protein, encoded by (UTI89_C0415) or (UTI89_C3698 and UTI89_C3691).
- D-glucopyranose 6-phosphate <=> β-D-fructofuranose 6-phosphate in the cytosol. glucose-6-phosphate isomerase, encoded by UTI89_C4593.
- D-glucopyranose + ATP => D-glucopyranose 6-phosphate + ADP + H+ in the cytosol. putative NAGC-like transcriptional regulator, encoded by (UTI89_C1781) or (UTI89_C1247) or (UTI89_C2720) or (UTI89_C0670) or (UTI89_C1393) or (UTI89_C1392) or (UTI89_C3652).